Reactions with no subsystem in an organism or community that the file does not name
Subsystem of SRR9275463.asm1 (Gibbons-Lab/2021_microbiome_course_data), a genome-scale metabolic model of an organism or community that the file does not name. It holds 43 reactions and 28 genes.

1. Aryl alcohol dehydrogenase (AALDH)
   NADH + Phenylacetaldehyde ⇌ NAD+ + Phenylethyl alcohol  (cytosol)

2. Phosphomethylpyrimidine synthase (AHMMPS2)
   5-amino-1-(5-phospho-D-ribosyl)imidazole + S-Adenosyl-L-methionine → 4-Amino-2-methyl-5-phosphomethylpyrimidine + Carbon monoxide + 5'-Deoxyadenosine + Formate + H+ + L-Methionine  (cytosol)
   Genes: k141_77_14

3. 4-amino-5-hydroxymethyl-2-methylpyrimidine 5-phosphotransferase (ATP) (AHMMPDPT)
   4-Amino-2-methyl-5-phosphomethylpyrimidine + ATP → 2-Methyl-4-amino-5-hydroxymethylpyrimidine diphosphate + ADP + H+  (cytosol)

4. Biomass reaction (Growth)
   0.000223 10-Formyltetrahydrofolate + 0.513689 L-Alanine + 0.000223 S-Adenosyl-L-methionine + 0.295792 L-Arginine + 0.241055 L-Asparagine + 0.241055 L-Aspartate + 54.1248 ATP + 0.005205 Calcium + 0.005205 Chloride + 0.000576 CoA + 0.0001 Co2+ + 0.133508 CTP + 0.000709 Copper + 0.09158 L-Cysteine + 0.026166 DATP + 0.027017 DCTP + 0.027017 DGTP + 0.026166 DTTP + 0.000223 FAD + 0.006715 Fe2+ + 0.007808 Iron (Fe3+) + 0.26316 L-Glutamine + 0.26316 L-Glutamate + 0.612638 Glycine + 0.215096 GTP + 48.6015 H2O + 0.094738 L-Histidine + 0.290529 L-Isoleucine + 0.195193 Potassium + 0.450531 L-Leucine + 0.343161 L-Lysine + 0.153686 L-Methionine + 0.008675 Magnesium + 0.000223 5,10-Methylenetetrahydrofolate + 0.000691 Manganese + 0.0001 Menaquinol 8 + 0.001831 NAD+ + 0.000447 NADP+ + 0.185265 L-Phenylalanine + 0.221055 L-Proline + 0.000223 Pyridoxal 5'-phosphate + 0.000223 Riboflavin C17H20N4O6 + 0.215792 L-Serine + 0.004338 Sulfate + 0.000223 5,6,7,8-Tetrahydrofolate + 0.000223 Thiamine diphosphate + 0.253687 L-Threonine + 0.056843 L-Tryptophan + 0.137896 L-Tyrosine + 0.1 Undecaprenyl-diphospho-N-acetylmuramoyl-(N-acetylglucosamine)-L-ala-D-glu-meso-2,6-diaminopimeloyl-D-ala-D-ala + 0.144104 UTP + 0.423162 L-Valine + 0.000341 Zinc → 53.95 ADP + 53.95 H+ + 53.9457 Phosphate + 0.773903 Diphosphate  (cytosol)

5. Phosphoribosylaminoimidazole carboxylase (AIRCra)
   5-amino-1-(5-phospho-D-ribosyl)imidazole + ATP + CO2 + H2O → 5-Carboxyamino-1-(5-phospho-D-ribosyl)imidazole + ADP + 2 H+ + Phosphate  (cytosol)
   Genes: k141_42_150

6. Phosphoribosylaminoimidazole carboxymutase (AIRCrb)
   5-Carboxyamino-1-(5-phospho-D-ribosyl)imidazole → 5-amino-1-(5-phospho-D-ribosyl)imidazole-4-carboxylate  (cytosol)
   Genes: k141_42_151

7. Anthranilate synthase (NH3) (ANSN)
   Chorismate + Ammonia → Anthranilate + H2O + Pyruvate  (cytosol)
   Genes: k141_54_49 and k141_69_86

8. Pyruvate acetaldehydetransferase (decarboxylating) (ACLSa_1)
   2 H+ + Pyruvate + Thiamine diphosphate → 2-(alpha-Hydroxyethyl)thiamine diphosphate + CO2  (cytosol)
   Genes: k141_35_55 and k141_35_56

9. 2-aceto-2-hydroxybutanoate synthase (ACHBS2)
   2-(alpha-Hydroxyethyl)thiamine diphosphate + 2-Oxobutanoate → (S)-2-Aceto-2-hydroxybutanoate + H+ + Thiamine diphosphate  (cytosol)
   Genes: k141_35_55 and k141_35_56

10. Acetolactate synthase (ACLSb_1)
   2-(alpha-Hydroxyethyl)thiamine diphosphate + Pyruvate → (S)-2-Acetolactate + H+ + Thiamine diphosphate  (cytosol)
   Genes: k141_35_55 and k141_35_56

11. L-asparaginase (ASNN_1)
   L-Asparagine + H2O → L-Aspartate + H+ + Ammonia  (cytosol)
   Genes: k141_42_163

12. L-aspartate oxidase (deaminating; oxaloacetate) (ASPO5_2)
   L-Aspartate + H2O + O2 → Hydrogen peroxide + H+ + Ammonia + Oxaloacetate  (cytosol)
   Genes: k141_2_95

13. Creatinine amidohydrolase (CRTNh), EC 3.5.2.10
   Creatinine + H2O → Creatine cytosol  (cytosol)
   Genes: k141_77_115

14. CTP synthase (NH3) (CTPS1_2)
   ATP + Ammonia + UTP → ADP + CTP + H+ + Phosphate  (cytosol)
   Genes: k141_63_30

15. Cysteine lyase (nadph) (CYSLY3)
   L-Cysteine + H+ + NADPH → L-Alanine + Hydrogen sulfide + NADP+  (cytosol)
   Genes: k141_63_36

16. FGFT
   N2-Formyl-N1-(5-phospho-D-ribosyl)glycinamide + 2 H+ + 5,6,7,8-Tetrahydrofolate → N1-(5-Phospho-D-ribosyl)glycinamide + H2O + 5,10-Methenyltetrahydrofolate  (cytosol)
   Genes: k141_42_125

17. Aldose 1 epimerase (GALM)
   D-Galactose ⇌ Alpha D galactose  (cytosol)

18. Galactokinase (GALK2)
   Alpha D galactose + ATP → ADP + Alpha-D-Galactose 1-phosphate + H+  (cytosol)
   Genes: k141_67_43

19. Glutamine synthetase (GLNS_1)
   ATP + L-Glutamate + Ammonia → ADP + L-Glutamine + Phosphate  (cytosol)
   Genes: k141_42_98

20. Glutamyl tRNA synthetase (GLUTRS_2)
   ATP + L-Glutamate + TRNA (Glu) → AMP + L-Glutamyl-tRNA(Glu) + Diphosphate  (cytosol)
   Genes: k141_69_196

21. Glycine oxidase (GOX)
   Glycine + H2O + O2 → Glyoxylate + Hydrogen peroxide + H+ + Ammonia  (cytosol)
   Genes: k141_42_77

22. Glutaredoxin reductase (GRXR), EC 1.8.4.2
   Glutaredoxin (oxidized) + 2 Reduced glutathione → Glutaredoxin (reduced) + Oxidized glutathione  (cytosol)

23. Carboxylic acid dissociation (H2CO3D2)
   H+ + Bicarbonate ⇌ Carbonic acid  (cytosol)
   Genes: none (spontaneous)

24. Histidinol dehydrogenase (HISTDa_1)
   L-Histidinol + NAD+ → 2 H+ + L-Histidinal + NADH  (cytosol)
   Genes: k141_2_4

25. Histidinal dehydrogenase (HISTDb_1)
   H2O + L-Histidinal + NAD+ → H+ + L-Histidine + NADH  (cytosol)
   Genes: k141_2_4

26. 2C-methyl-D-erythritol 2,4 cyclodiphosphate dehydratase (FRDX) (MECDPDH3_syn)
   2-C-methyl-D-erythritol 2,4-cyclodiphosphate + 2 Reduced ferredoxin + H+ → 2 Oxidized ferredoxin + 1-hydroxy-2-methyl-2-(E)-butenyl 4-diphosphate + H2O  (cytosol)
   Genes: k141_77_31

27. NADH peroxidase (NADHPO), EC 1.11.1.1
   Hydrogen peroxide + H+ + NADH → 2 H2O + NAD+  (cytosol)
   Genes: k141_20_25 or k141_69_56 or (k141_69_56 and k141_69_57)

28. NADH oxidase (NOX), EC 1.6.3.1, 1.6.3.3
   H+ + NADH + O2 → Hydrogen peroxide + NAD+  (cytosol)
   Genes: k141_20_25

29. Prenyl transferase (PREN)
   Farnesyl diphosphate + 4 Isopentenyl diphosphate → All-trans-Heptaprenyl diphosphate + 4 Diphosphate  (cytosol)
   Genes: k141_2_146

30. L-threonine deaminase (THRD_L_1)
   L-Threonine → 2-Oxobutanoate + H+ + Ammonia  (cytosol)
   Genes: k141_52_14

31. Tryptophan synthase (TRPS3_1)
   C'-(3-Indolyl)-glycerol 3-phosphate → Glyceraldehyde 3-phosphate + Indole  (cytosol)
   Genes: k141_54_117 and k141_54_118

32. Tryptophan synthase (TRPS2_1)
   Indole + L-Serine ⇌ H2O + L-Tryptophan  (cytosol)
   Genes: k141_54_117 and k141_54_118

33. Aromatic amino acid aminotransferase phenylalanine (araphe3)
   Indolepyruvate + L-Phenylalanine ⇌ Phenylpyruvate + L-Tryptophan  (cytosol)
   Genes: k141_69_44

34. Aromatic amino acid aminotransferase phenylalanine (araphe1)
   4-Methyl-2-oxopentanoate + L-Phenylalanine ⇌ L-Leucine + Phenylpyruvate  (cytosol)
   Genes: k141_69_44

35. Aromatic amino acid aminotransferase tryptophan (aratry1)
   4-Methyl-2-oxopentanoate + L-Tryptophan ⇌ Indolepyruvate + L-Leucine  (cytosol)
   Genes: k141_69_44

36. Aromatic amino acid aminotransferase tryptophan (aratry2)
   (S)-3-Methyl-2-oxopentanoate + L-Tryptophan ⇌ L-Isoleucine + Indolepyruvate  (cytosol)
   Genes: k141_69_44

37. Aromatic amino acid aminotransferase phenylalanine (araphe2)
   (S)-3-Methyl-2-oxopentanoate + L-Phenylalanine ⇌ L-Isoleucine + Phenylpyruvate  (cytosol)
   Genes: k141_69_44

38. Aromatic amino acid aminotransferase tyrosine (aratyr2)
   (S)-3-Methyl-2-oxopentanoate + L-Tyrosine ⇌ 3-(4-Hydroxyphenyl)pyruvate + L-Isoleucine  (cytosol)
   Genes: k141_69_44

39. Aromatic amino acid aminotransferase tyrosine (aratyr1)
   4-Methyl-2-oxopentanoate + L-Tyrosine ⇌ 3-(4-Hydroxyphenyl)pyruvate + L-Leucine  (cytosol)
   Genes: k141_69_44

40. Aromatic amino acid aminotransferase tyrosine (aratyr3)
   Phenylpyruvate + L-Tyrosine ⇌ 3-(4-Hydroxyphenyl)pyruvate + L-Phenylalanine  (cytosol)
   Genes: k141_69_44

41. Aromatic amino acid aminotransferase tyrosine (aratyr4)
   Indolepyruvate + L-Tyrosine ⇌ 3-(4-Hydroxyphenyl)pyruvate + L-Tryptophan  (cytosol)
   Genes: k141_69_44

42. L-phenylalanine oxidoreductase (decarboxylating) (PHEOR)
   O2 + L-Phenylalanine → CO2 + H2O + 2 Phenylacetamide  (cytosol)

43. Amidase (AMID2_1)
   H2O + 2 Phenylacetamide → H+ + Ammonia + Phenylacetic acid  (cytosol)
   Genes: k141_24_19